Pathway: Sulfur cycle - Costertonia aggregata
KEGG pathway cagg01320
Organism: Costertonia aggregata (Prokaryotes > Bacteria > Bacteroidota > Costertonia)
Genes are placed on KEGG's reference pathway by orthology. The organism may not use every step.
Class: Pathway map

Sulfur is one of the six most common chemical elements CHNOPS that constitute living organisms. This map shows a biogeochemical cycle of sulfur compounds and how different microorganisms are responsible for chemical transformations under different environments including atmospheric, hydrospheric and lithospheric environments. Details of chemical reactions and responsible enzymes are shown in map00920 for Sulfur metabolism. Here chemical transformations are represented by KEGG modules, including sulfur reduction from elemental sulfur to hydrogen sulfide by sulfur-reducing bacteria and archaea, sulfide oxidation from hydrogen sulfide to elemental sulfur by sulfur-oxidizing phototrophs, sulfur oxidataion from thiosulfate to sulfate by sulfur-oxidizing chemotrophs, dissimilatory sulfate reduction by sulfate-reducing bacteria and archaea, and assimilatory sulfate reduction by both prokaryotes and eukaryotes excluding animals.

Assimilatory sulfate reduction, sulfate => H2S (module M00176, partly present):
1) Sulfate => Adenylyl sulfate. ATP + Sulfate <=> Diphosphate + Adenylyl sulfate (R00529, EC 2.7.7.4). Catalysed by sulfate adenylyltransferase subunit 1: HYG79_03510; sulfate adenylyltransferase subunit 2: cysD (HYG79_03515).
2) Adenylyl sulfate => 3'-Phosphoadenylyl sulfate. Reaction R00509. No gene is listed for this step.
3) 3'-Phosphoadenylyl sulfate => Sulfite. Thioredoxin + 3'-Phosphoadenylyl sulfate <=> Thioredoxin disulfide + Sulfite + Adenosine 3',5'-bisphosphate (R02021, EC 1.8.4.8). Catalysed by phosphoadenosine phosphosulfate reductase: HYG79_03520.
4) Sulfite => Hydrogen sulfide. Hydrogen sulfide + 3 NADP+ + 3 H2O <=> Sulfite + 3 NADPH + 3 H+ (R00858, EC 1.8.1.2). Catalysed by sulfite reductase (NADPH) flavoprotein alpha-component: HYG79_13325. Alternatively: Hydrogen sulfide + 6 Oxidized ferredoxin + 3 H2O <=> Sulfite + 6 Reduced ferredoxin + 6 H+ (R00859, EC 1.8.7.1). Catalysed by sulfite reductase (ferredoxin): HYG79_03505.
